Transport [c, m] in an organism or community that the file does not name
Subsystem of tarmodelcandida only guolv (hongzhonglu/AlphaGEM), a genome-scale metabolic model of an organism or community that the file does not name. It holds 123 reactions and 26 genes.

reaction | equation | compartment | EC | gene rule | PMID
r_1100: 3-hexaprenyl-4,5-dihydroxybenzoate transport | 3-hexaprenyl-4,5-dihydroxybenzoic acid [cytosol] <=> 3-hexaprenyl-4,5-dihydroxybenzoic acid [mitochondrion] | several | - | - | 11583838
r_1110: ADP/ATP transporter | ADP [cytosol] + ATP [mitochondrion] <=> ADP [mitochondrion] + ATP [cytosol] | several | - | Q5A516 | 22672422, 7003152, 14998997
r_1120: carnithine-acetylcarnithine carrier | (R)-carnitine [mitochondrion] + O-acetylcarnitine [cytosol] => (R)-carnitine [cytosol] + O-acetylcarnitine [mitochondrion] | several | - | Q5A967 | -
r_1129: coenzyme A transport | coenzyme A [cytosol] => coenzyme A [mitochondrion] | several | - | A0A1D8PG00 | 11158296
r_1130: CTP transport | CMP [mitochondrion] + CTP [cytosol] + H+ [cytosol] => CMP [cytosol] + CTP [mitochondrion] + H+ [mitochondrion] | several | - | Q59TD1 | 16844075
r_1131: CTP/CMP antiport | CMP [mitochondrion] + CTP [cytosol] + 2 H+ [cytosol] => CMP [cytosol] + CTP [mitochondrion] + 2 H+ [mitochondrion] | several | - | Q59TD1 | 16194150
r_1137: D-lactate transport | (R)-lactate [cytosol] + H+ [cytosol] => (R)-lactate [mitochondrion] + H+ [mitochondrion] | several | - | - | 14871487
r_1138: D-lactate/pyruvate antiport | (R)-lactate [cytosol] + pyruvate [mitochondrion] <=> (R)-lactate [mitochondrion] + pyruvate [cytosol] | several | - | - | 14871487
r_1151: fadH2 transport | FADH2 [mitochondrion] => FADH2 [cytosol] | several | - | Q5AH06 | 8631763
r_1175: GTP/GDP translocase | GDP [mitochondrion] + GTP [cytosol] + H+ [cytosol] => GDP [cytosol] + GTP [mitochondrion] + H+ [mitochondrion] | several | - | A0A1D8PPR4 | 14998997
r_1179: iron (II) transport | iron(2+) [cytosol] => iron(2+) [mitochondrion] | several | - | Q5A2T7 | 9660806
r_1182: isopentenyl diphosphate transport | isopentenyl diphosphate [cytosol] <=> isopentenyl diphosphate [mitochondrion] | several | - | - | 11583838
r_1206: L-lactate transport | (S)-lactate [cytosol] <=> (S)-lactate [mitochondrion] | several | - | A0A1D8PKH9 | 17761666
r_1229: NAD transport | NAD [cytosol] => NAD [mitochondrion] | several | - | A0A1D8PIH9 | 16291748, 9169870
r_1230: NAD transport | dAMP [mitochondrion] + NAD [cytosol] => dAMP [cytosol] + NAD [mitochondrion] | several | - | A0A1D8PIH9 | 16291748
r_1231: NAD transport | AMP [mitochondrion] + NAD [cytosol] => AMP [cytosol] + NAD [mitochondrion] | several | - | A0A1D8PIH9 | 16291748
r_1232: NAD transport | dGMP [mitochondrion] + NAD [cytosol] => dGMP [cytosol] + NAD [mitochondrion] | several | - | A0A1D8PIH9 | 16291748
r_1237: ornithine transport | H+ [cytosol] + ornithine [mitochondrion] => H+ [mitochondrion] + ornithine [cytosol] | several | - | Q5ANH7 | 10428783
r_1239: oxaloacetate transport | H+ [cytosol] + oxaloacetate [cytosol] => H+ [mitochondrion] + oxaloacetate [mitochondrion] | several | - | A0A1D8PKE7 | -
r_1242: pentaprenyl diphosphate transport | pentaprenyl diphosphate [cytosol] <=> pentaprenyl diphosphate [mitochondrion] | several | - | - | 11583838
r_1245: phosphate transport | H+ [cytosol] + phosphate [cytosol] => H+ [mitochondrion] + phosphate [mitochondrion] | several | - | Q59YD1 or Q5AP79 | -
r_1256: S-adenosyl-L-methionine transport | S-adenosyl-L-methionine [cytosol] <=> S-adenosyl-L-methionine [mitochondrion] | several | - | A0A1D8PQK1 | 14609944
r_1264: succinate transport | phosphate [mitochondrion] + succinate [cytosol] => phosphate [cytosol] + succinate [mitochondrion] | several | - | A0A1D8PQ62 | -
r_1265: succinate-fumarate transport | fumarate [mitochondrion] + succinate [cytosol] => fumarate [cytosol] + succinate [mitochondrion] | several | - | A0A1D8PNY6 | 9395087
r_1269: thiamine diphosphate transport | TDP [cytosol] => TDP [mitochondrion] | several | - | Q59Q36 | 12411483
r_1275: UTP transport | FMN [mitochondrion] + H+ [cytosol] + UMP [mitochondrion] + UTP [cytosol] => FMN [cytosol] + H+ [mitochondrion] + UMP [cytosol] + UTP [mitochondrion] | several | - | Q59TD1 | 16844075
r_1276: UTP/UMP antiport | 2 H+ [cytosol] + UMP [mitochondrion] + UTP [cytosol] => 2 H+ [mitochondrion] + UMP [cytosol] + UTP [mitochondrion] | several | - | Q59TD1 | 16194150
r_1567: 2-dehydro-3-deoxy-D-arabino-heptonate7-phohsphate transport | 7-phospho-2-dehydro-3-deoxy-D-arabino-heptonic acid [cytosol] <=> 7-phospho-2-dehydro-3-deoxy-D-arabino-heptonic acid [mitochondrion] | several | - | - | -
r_1568: 2-dehydropantoate transport | 2-dehydropantoate [cytosol] <=> 2-dehydropantoate [mitochondrion] | several | - | - | -
r_1574: 2-isopropylmalate transport | 2-isopropylmalate [cytosol] <=> 2-isopropylmalate [mitochondrion] | several | - | A0A1D8PKE7 | -
r_1576: 2-methyl-1-butanol transport | 2-methylbutanol [cytosol] <=> 2-methylbutanol [mitochondrion] | several | - | - | -
r_1579: 2-methylbutanal transport | 2-methylbutanal [cytosol] <=> 2-methylbutanal [mitochondrion] | several | - | - | -
r_1583: 2-methylpropanal transport | isobutyraldehyde [cytosol] <=> isobutyraldehyde [mitochondrion] | several | - | - | -
r_1585: 2-oxobutanoate transporter | 2-oxobutanoate [cytosol] <=> 2-oxobutanoate [mitochondrion] | several | - | A0A1D8PKH9 | -
r_1591: 2-phenylethanol transport | 2-phenylethanol [mitochondrion] <=> 2-phenylethanol [cytosol] | several | - | - | -
r_1595: 3-carboxy-4-methyl-2-oxopentanoate transport | (2S)-2-isopropyl-3-oxosuccinate [cytosol] <=> (2S)-2-isopropyl-3-oxosuccinate [mitochondrion] | several | - | - | -
r_1596: 3-methyl-2-oxopentanoate transport | (S)-3-methyl-2-oxopentanoate [cytosol] <=> (S)-3-methyl-2-oxopentanoate [mitochondrion] | several | - | - | -
r_1600: 3-methylbutanal transport | 3-methylbutanal [cytosol] <=> 3-methylbutanal [mitochondrion] | several | - | - | -
r_1601: 3-octaprenyl-4-hydroxybenzoate transport | 3-hexaprenyl-4-hydroxybenzoic acid [cytosol] <=> 3-hexaprenyl-4-hydroxybenzoic acid [mitochondrion] | several | - | - | -
r_1606: 4-aminobenzoate transport | 4-aminobenzoate [cytosol] <=> 4-aminobenzoate [mitochondrion] | several | - | - | -
r_1607: 4-aminobutanal transport | 4-aminobutanal [cytosol] <=> 4-aminobutanal [mitochondrion] | several | - | - | -
r_1608: 4-aminobutyrate transport | gamma-aminobutyrate [cytosol] <=> gamma-aminobutyrate [mitochondrion] | several | - | - | -
r_1609: 4-hydroxy-2-oxoglutarate transport | 4-hydroxy-2-oxoglutarate [cytosol] <=> 4-hydroxy-2-oxoglutarate [mitochondrion] | several | - | - | -
r_1611: 4-hydroxybenzoate transport | 4-hydroxybenzoate [cytosol] <=> 4-hydroxybenzoate [mitochondrion] | several | - | - | -
r_1622: 5-aminolevulinate transport | 5-aminolevulinate [cytosol] <=> 5-aminolevulinate [mitochondrion] | several | - | - | -
r_1632: acetaldehyde transport | acetaldehyde [mitochondrion] <=> acetaldehyde [cytosol] | several | - | - | -
r_1640: adenine transport | adenine [cytosol] <=> adenine [mitochondrion] | several | - | - | -
r_1642: adenosine 3',5'-bisphosphate transport | adenosine 3',5'-bismonophosphate [cytosol] <=> adenosine 3',5'-bismonophosphate [mitochondrion] | several | - | A0A1D8PH37 | -
r_1657: arginine transport | H+ [cytosol] + L-arginine [cytosol] => H+ [mitochondrion] + L-arginine [mitochondrion] | several | - | A0A1D8PKJ0 | 9874237
r_1696: CO2 transport | carbon dioxide [cytosol] <=> carbon dioxide [mitochondrion] | several | - | - | -
r_1708: D-erythrose 4-phosphate transport | D-erythrose 4-phosphate [cytosol] <=> D-erythrose 4-phosphate [mitochondrion] | several | - | - | -
r_1738: dhnpt transport | 7,8-dihydroneopterin [cytosol] <=> 7,8-dihydroneopterin [mitochondrion] | several | - | - | -
r_1743: dihydrofolate transport | dihydrofolic acid [cytosol] <=> dihydrofolic acid [mitochondrion] | several | - | - | -
r_1745: dihydropteroate transport | 7,8-dihydropteroate [cytosol] <=> 7,8-dihydropteroate [mitochondrion] | several | - | - | -
r_1746: dihydroxyacetone phosphate transport | dihydroxyacetone phosphate [mitochondrion] <=> dihydroxyacetone phosphate [cytosol] | several | - | - | 22672422
r_1763: ethanol transport, mitochondrial | ethanol [cytosol] <=> ethanol [mitochondrion] | several | - | - | -
r_1766: farnesyl diphosphate transport | farnesyl diphosphate [cytosol] <=> farnesyl diphosphate [mitochondrion] | several | - | - | -
r_1794: formate transport | formate [mitochondrion] => formate [cytosol] | several | - | - | -
r_1809: glycerol-3-phosphate shuttle | glycerol 3-phosphate [cytosol] <=> glycerol 3-phosphate [mitochondrion] | several | - | - | 22672422
r_1811: glycine transport | L-glycine [cytosol] <=> L-glycine [mitochondrion] | several | - | Q59WC2 | -
r_1812: glycoaldehyde transport | glycolaldehyde [cytosol] <=> glycolaldehyde [mitochondrion] | several | - | - | -
r_1819: guanine transport | guanine [cytosol] <=> guanine [mitochondrion] | several | - | - | -
r_1822: guanosine transport | guanosine [cytosol] => guanosine [mitochondrion] | several | - | - | -
r_1837: L-histidine transport, mitochondrial | L-histidine [cytosol] => L-histidine [mitochondrion] | several | - | A0A1D8PKJ0 | -
r_1840: hydroxymethylglutaryl-CoA transport | 3-hydroxy-3-methylglutaryl-CoA [cytosol] <=> 3-hydroxy-3-methylglutaryl-CoA [mitochondrion] | several | - | - | -
r_1844: indole-3-acetaldehyde transport | indol-3-ylacetaldehyde [cytosol] <=> indol-3-ylacetaldehyde [mitochondrion] | several | - | - | -
r_1846: indole-3-acetate transport | indole-3-acetate [cytosol] <=> indole-3-acetate [mitochondrion] | several | - | - | -
r_1864: isoamyl alcohol transport | isoamylol [cytosol] <=> isoamylol [mitochondrion] | several | - | - | -
r_1869: isobutyl alcohol transport | isobutanol [cytosol] <=> isobutanol [mitochondrion] | several | - | - | -
r_1874: L-alanine transport | L-alanine [mitochondrion] => L-alanine [cytosol] | several | - | - | -
r_1882: L-carnitine transport | (R)-carnitine [mitochondrion] => (R)-carnitine [cytosol] | several | - | Q5A967 | -
r_1884: L-erythro-4-hydroxyglutamate transport | erythro-4-hydroxy-L-glutamic acid [cytosol] <=> erythro-4-hydroxy-L-glutamic acid [mitochondrion] | several | - | - | -
r_1898: L-isoleucine transport | L-isoleucine [mitochondrion] => L-isoleucine [cytosol] | several | - | - | -
r_1905: L-proline transport | L-proline [cytosol] <=> L-proline [mitochondrion] | several | - | - | -
r_1919: lysine transport | L-lysine [cytosol] => L-lysine [mitochondrion] | several | - | A0A1D8PKJ0 | -
r_1965: NH3 transport | ammonium [cytosol] <=> ammonium [mitochondrion] | several | - | - | -
r_1976: O-acetylcarnintine transport into mitochondria | O-acetylcarnitine [cytosol] => O-acetylcarnitine [mitochondrion] | several | - | Q5A967 | -
r_1978: O2 transport | oxygen [cytosol] <=> oxygen [mitochondrion] | several | - | - | -
r_1996: panthetheine 4'-phosphate transport | pantetheine 4'-phosphate [cytosol] <=> pantetheine 4'-phosphate [mitochondrion] | several | - | - | -
r_2003: phenylacetaldehyde transport | phenylacetaldehyde [cytosol] <=> phenylacetaldehyde [mitochondrion] | several | - | - | -
r_2004: phenylalanine transport | L-phenylalanine [cytosol] => L-phenylalanine [mitochondrion] | several | - | - | -
r_2022: protoporphyrinogen IX transport | protoporphyrinogen [cytosol] <=> protoporphyrinogen [mitochondrion] | several | - | - | -
r_2023: PRPP transport | PRPP [cytosol] <=> PRPP [mitochondrion] | several | - | - | -
r_2032: pyrophosphate transport | diphosphate [cytosol] <=> diphosphate [mitochondrion] | several | - | - | -
r_2036: quinolinate transport | quinolinate [cytosol] <=> quinolinate [mitochondrion] | several | - | - | -
r_2039: riboflavin transport | riboflavin [cytosol] => riboflavin [mitochondrion] | several | - | - | -
r_2042: S-adenosyl-L-homocysteine transport | S-adenosyl-L-homocysteine [cytosol] <=> S-adenosyl-L-homocysteine [mitochondrion] | several | - | - | -
r_2082: tryptophan transport | L-tryptophan [cytosol] => L-tryptophan [mitochondrion] | several | - | - | -
r_2085: tryptophol transport | tryptophol [cytosol] <=> tryptophol [mitochondrion] | several | - | - | -
r_2086: tyrosine transport | L-tyrosine [cytosol] => L-tyrosine [mitochondrion] | several | - | - | -
r_2093: valine transport | L-valine [cytosol] <=> L-valine [mitochondrion] | several | - | - | -
r_2096: water diffusion | H2O [cytosol] <=> H2O [mitochondrion] | several | - | - | -
r_2129: proton leak | H+ [cytosol] => H+ [mitochondrion] | several | - | - | 22672422
r_4040: heme a transport | heme a [mitochondrion] <=> heme a [cytosol] | several | - | - | -
r_4327: Magnesium transporter MRS2, mitochondrial (RNA-splicing protein MRS2) | Mg(2+) [cytosol] <=> Mg(2+) [mitochondrion] | several | - | Q5A970 or Q59S85 | -
r_4337: Iron-sulfur clusters transporter ATM1, mitochondrial | ATP [mitochondrion] + H2O [mitochondrion] + porphyrin [mitochondrion] <=> ADP [mitochondrion] + H+ [mitochondrion] + phosphate [mitochondrion] + porphyrin [cytosol] | several | - | Q59R09 | -
r_4476: N-acetyl-L-glutamate transport | N-acetyl-L-glutamate [cytosol] <=> N-acetyl-L-glutamate [mitochondrion] | several | - | - | -
r_4605: nicotinate transport | H+ [cytosol] + nicotinate [cytosol] <=> H+ [mitochondrion] + nicotinate [mitochondrion] | several | - | - | -
r_4608: propionyl-CoA transport | ATP [cytosol] + H2O [cytosol] + propionyl-CoA [cytosol] => ADP [mitochondrion] + H+ [mitochondrion] + phosphate [mitochondrion] + propionyl-CoA [mitochondrion] | several | - | - | -
r_4613: oleate transport | oleate [cytosol] <=> oleate [mitochondrion] | several | - | - | -
r_4615: L-glutamine transport | L-glutamine [cytosol] <=> L-glutamine [mitochondrion] | several | - | - | -
r_4621: O-acetyl-L-serine transport | O-acetyl-L-serine [cytosol] <=> O-acetyl-L-serine [mitochondrion] | several | - | - | -
r_4622: hydrogen sulfide transport | hydrogen sulfide [cytosol] <=> hydrogen sulfide [mitochondrion] | several | - | - | -
r_4623: L-cysteinylglycine transport | H+ [cytosol] + L-cysteinylglycine [cytosol] <=> H+ [mitochondrion] + L-cysteinylglycine [mitochondrion] | several | - | - | -
r_4625: thiosulfate transport | thiosulfate [cytosol] <=> thiosulfate [mitochondrion] | several | - | - | -
r_4626: sulphite transport | sulphite [cytosol] <=> sulphite [mitochondrion] | several | - | - | -
r_4634: ethyl hexanoate transport, mitochondrial | ethyl hexanoate [mitochondrion] <=> ethyl hexanoate [cytosol] | several | - | - | -
r_4635: ethyl octanoate transport, mitochondrial | ethyl octanoate [mitochondrion] <=> ethyl octanoate [cytosol] | several | - | - | -
r_4636: ethyl butanoate transport, mitochondrial | ethyl butanoate [mitochondrion] <=> ethyl butanoate [cytosol] | several | - | - | -
r_4637: hexyl acetate transport, mitochondrial | hexyl acetate [mitochondrion] => hexyl acetate [cytosol] | several | - | - | -
r_4638: ethyl decanoate transport, mitochondrial | ethyl decanoate [mitochondrion] => ethyl decanoate [cytosol] | several | - | - | -
r_4650: ethyl acetate transport, mitochondrial | ethyl acetate [mitochondrion] => ethyl acetate [cytosol] | several | - | - | -
r_4655: 1-propyl alcohol transport, mitochondrial | propanol [mitochondrion] <=> propanol [cytosol] | several | - | - | -
r_4664: methionol transport, mitochondrial | methionol [mitochondrion] <=> methionol [cytosol] | several | - | - | -
r_4673: tyrosol transport, mitochondrial | tyrosol [mitochondrion] <=> tyrosol [cytosol] | several | - | - | -
r_4697: ethyl propionate transport, mitochondrial | ethyl propionate [mitochondrion] <=> ethyl propionate [cytosol] | several | - | - | -
r_1099: 2-oxoadipate and 2-oxoglutarate transport | 2-oxoadipic acid [mitochondrion] + 2-oxoglutarate [cytosol] <=> 2-oxoadipic acid [cytosol] + 2-oxoglutarate [mitochondrion] | several | - | A0A1D8PT04 | 16844075, 11013234
r_1112: AKG transporter, mitochonrial | 2-oxoglutarate [cytosol] + citrate [mitochondrion] <=> 2-oxoglutarate [mitochondrion] + citrate [cytosol] | several | - | Q59NH3 | 20371607
r_2132: oxoglutarate/malate exchange | (S)-malate [cytosol] + 2-oxoglutarate [mitochondrion] => (S)-malate [mitochondrion] + 2-oxoglutarate [cytosol] | several | - | A0A1D8PT04 | 16844075
r_1126: citrate transport | (S)-malate [mitochondrion] + citrate [cytosol] <=> (S)-malate [cytosol] + citrate [mitochondrion] | several | - | A0A1D8PJV4 | -
r_1226: malate transport | (S)-malate [cytosol] + phosphate [mitochondrion] => (S)-malate [mitochondrion] + phosphate [cytosol] | several | - | A0A1D8PQ62 | -
r_1127: citrate transport | citrate [cytosol] + phosphoenolpyruvate [mitochondrion] <=> citrate [mitochondrion] + phosphoenolpyruvate [cytosol] | several | - | A0A1D8PJV4 | -
r_1128: citrate transport | citrate [cytosol] + isocitrate [mitochondrion] <=> citrate [mitochondrion] + isocitrate [cytosol] | several | - | A0A1D8PJV4 | -